One subsystem of 1496.2021.PATRIC.KEGGprot.bhi (csbl/cdifficile_diet_interactions), a genome-scale metabolic model of an organism or community that the file does not name: 15 reactions and 23 genes.
The model file names no subsystems; reactions are grouped by the subsystem or pathway that their identifiers have in BiGG, VMH, KEGG or MetaCyc, so a group may be only a fragment of its pathway.
The model names genes by KEGG entries, such as cdf:CD630_18370. These are probably homologs, not this organism's own genes.

1. Shikimate 5-Dehydrogenase, EC 1.1.1.25, 1.1.1.282
   Shikimate + NADP ⇌ 3-Dehydroshikimate + NADPH + H+  (cytosol)
   Genes: cdf:CD630_18370 or cdf:CD630_27080 or fpla:A4U99_01790 or ptp:RCA23_c30470

2. 3-DEHYDROQUINATE-DEHYDRATASE-RXN, EC 4.2.1.10
   5-Dehydroquinate ⇌ H2O + 3-Dehydroshikimate  (cytosol)
   Genes: cdf:CD630_22170

3. L-Arogenate hydro-lyase (decarboxylating), EC 4.2.1.51, 4.2.1.91
   Pretyrosine + H+ → L-Phenylalanine + H2O + CO2  (cytosol)
   Genes: cdf:CD630_18360 or fva:FV113G1_16900 or lne:FZC33_18180 or bbay:A4V04_08065 or ful:C4N20_13790 or alq:C7Y71_000395

4. L-arogenate:2-oxoglutarate aminotransferase, EC 2.6.1.57, 2.6.1.78
   Oxaloacetate + Pretyrosine ⇌ L-Aspartate + Prephenate  (cytosol)
   Genes: cdf:CD630_23820 or mdv:C5Q96_00430

5. Prephenate Dehydratase, EC 4.2.1.51, 4.2.1.91
   Prephenate + H+ → Phenylpyruvate + H2O + CO2  (cytosol)
   Genes: cdf:CD630_18360 or fva:FV113G1_16900 or lne:FZC33_18180 or bbay:A4V04_08065 or ful:C4N20_13790 or alq:C7Y71_000395

6. Prephenate Dehydrogenase, EC 1.3.1.12
   NAD + Prephenate → NADH + CO2 + p-hydroxyphenylpyruvate  (cytosol)
   Genes: cdf:CD630_18390

7. ATP:shikimate 3-phosphotransferase, EC 2.7.1.71
   ATP + Shikimate ⇌ 3-phosphoshikimate + ADP + H+  (cytosol)
   Genes: cdf:CD630_18380

8. 3-Phosphoshikimate 1-Carboxyvinyltransferase, EC 2.5.1.19
   Phosphoenolpyruvate + 3-phosphoshikimate → 5-O--1-Carboxyvinyl-3-phosphoshikimate + Phosphate  (cytosol)
   Genes: cdf:CD630_18340

9. Chorismate Synthase, EC 4.2.3.5
   5-O--1-Carboxyvinyl-3-phosphoshikimate → Phosphate + Chorismate  (cytosol)
   Genes: cdf:CD630_18350

10. Chorismate Mutase, EC 5.4.99.5
   Chorismate → Prephenate  (cytosol)
   Genes: cdf:CD630_18360

11. ANS, EC 4.1.3.27
   L-Glutamine + Chorismate → Pyruvate + L-Glutamate + H+ + Anthranilate  (cytosol)
   Genes: sen:SACE_5354 or bba:Bd0234

12. ANPRT, EC 2.4.2.18
   Anthranilate + PRPP → N-5-phosphoribosyl-anthranilate + PPi + H+  (cytosol)
   Genes: daa:AKL17_1428

13. Chorismate Pyruvate-Lyase (Amino-Accepting; Anthranilate-Forming), EC 4.1.3.27
   NH3 + Chorismate → H2O + Pyruvate + H+ + Anthranilate  (cytosol)
   Genes: sen:SACE_5354 or bba:Bd0234

14. Dahpsyn-Rxn.N, EC 2.5.1.54, 4.1.2.15
   H2O + Phosphoenolpyruvate + D-Erythrose4-phosphate → Phosphate + DAHP  (cytosol)
   Genes: cdf:CD630_18320 or cdf:CD630_14530

15. 3-Dehydroquinate-Synthase-Rxn.D, EC 4.2.3.4
   DAHP → 5-Dehydroquinate + Phosphate  (cytosol)
   Genes: cdf:CD630_18330

Subsystem: Phenylalanine, tyrosine and tryptophan biosynthesis